A KEGG organism pathway
Organism: Campylobacter jejuni subsp. jejuni YH001 (Prokaryotes > Bacteria > Campylobacterota > Campylobacter)
Derived from the reference map by orthology, which does not show that the pathway is active here.

## Reactions
Sulfate => Adenylyl sulfate. ATP + Sulfate <=> Diphosphate + Adenylyl sulfate (R00529, EC 2.7.7.4). Catalysed by sulfate adenylyltransferase: QZ67_01734.
Thiosulfate => Tetrathionate. 2 Thiosulfate + 2 Ferricytochrome c <=> Tetrathionate + 2 Ferrocytochrome c (R00029, EC 1.8.2.2). Catalysed by thiosulfate dehydrogenase: QZ67_00940.
Hydrogen sulfide => L-Cysteine. O-Acetyl-L-serine + Hydrogen sulfide <=> L-Cysteine + Acetate (R00897, EC 2.5.1.47). Catalysed by cysteine synthase: cysM (QZ67_00976).

Name of this pathway: Sulfur cycle - Campylobacter jejuni subsp. jejuni YH001
KEGG pathway cjy01320
Class: Pathway map

## Modules complete in this genome
Cysteine biosynthesis, serine => cysteine (M00021)
